Aminosugar metabolism in Acinetobacter baumannii ABNIH23
Subsystem of AGORA2 Acinetobacter baumannii ABNIH23, a genome-scale metabolic model of Acinetobacter baumannii ABNIH23, version 2.01. It holds 7 reactions and 10 genes.

- D-Fructose 6-phosphate + L-glutamine => D-Glucosamine 6-phosphate + L-glutamate in the cytosol. Glutamine-Fructose-6-Phosphate Transaminase (EC 2.6.1.16), encoded by 1094487.3.1056.peg.
- N-Acetyl-D-glucosamine 1-phosphate + proton + UTP => Diphosphate + UDP-N-acetyl-alpha-D-glucosamine(2-) in the cytosol. UDP-N-Acetylglucosamine Diphosphorylase (EC 2.7.7.23), encoded by 1094487.3.1055_5_4.peg.
- UDP-N-acetyl-alpha-D-glucosamine(2-) <=> UDP-N-acetyl-D-mannosamine in the cytosol. UDP-N-acetylglucosamine 2-epimerase (EC 5.1.3.14), encoded by ABNIH23_RS20680 or ABNIH23_RS37930.
- Water + UDP-N-acetyl-alpha-D-glucosamine(2-) <=> N-acetyl-D-mannosamine + proton + UDP in the cytosol. UDP-N-acetyl-D-glucosamine 2-epimerase (Hydrolysis) (EC 3.2.1.183, 5.1.3.14, 5.1.3.7), encoded by ABNIH23_RS37930 or ABNIH23_RS20680.
- UDP-N-acetyl-alpha-D-glucosamine(2-) <=> UDP-N-acetyl-D-galactosamine(2-) in the cytosol. UDP-N-Acetylglucosamine 4-Epimerase (EC 5.1.3.7), encoded by ABNIH23_RS37940 or ABNIH23_RS32750 or ABNIH23_RS30035 or ABNIH23_RS28200.
- (R)-3-Hydroxytetradecanoyl-[acyl-carrier protein] + UDP-N-acetyl-alpha-D-glucosamine(2-) <=> acyl carrier protein + UDP-3-O-(3-hydroxytetradecanoyl)-N-acetylglucosamine in the cytosol. UDP-N-acetylglucosamine acyltransferase (EC 2.3.1.129), encoded by ABNIH23_RS33585.
- Phosphoenolpyruvate + UDP-N-acetyl-alpha-D-glucosamine(2-) <=> hydrogenphosphate + UDP-N-acetyl-3-O-(1-carboxyvinyl)-D-glucosamine in the cytosol. UDP-N-acetylglucosamine 1-carboxyvinyltransferase (EC 2.5.1.7), encoded by ABNIH23_RS37580.